# Microbial metabolism in diverse environments - Capnocytophaga haemolytica
KEGG pathway chg01120
Organism: Capnocytophaga haemolytica (Prokaryotes > Bacteria > Bacteroidota > Capnocytophaga)
Derived from the reference map by orthology, which does not show that the pathway is active here.
Class: Pathway map

[Pentose phosphate pathway, non-oxidative phase, fructose-6P => ribose-5P (module M00007, complete in this genome)]
1. D-Fructose 6-phosphate + D-Glyceraldehyde 3-phosphate <=> D-Erythrose 4-phosphate + D-Xylulose 5-phosphate (R01067, EC 2.2.1.1). Catalysed by transketolase: AXF12_08290, AXF12_09305.
2. D-Erythrose 4-phosphate + D-Fructose 6-phosphate <=> Sedoheptulose 7-phosphate + D-Glyceraldehyde 3-phosphate. Sedoheptulose 7-phosphate + D-Glyceraldehyde 3-phosphate <=> D-Erythrose 4-phosphate + D-Fructose 6-phosphate (R08575, EC 2.2.1.2). Catalysed by transaldolase: AXF12_00125.
3. Sedoheptulose 7-phosphate + D-Glyceraldehyde 3-phosphate <=> D-Ribose 5-phosphate + D-Xylulose 5-phosphate (R01641, EC 2.2.1.1). Catalysed by transketolase: AXF12_08290, AXF12_09305.
4. D-Xylulose 5-phosphate <=> D-Ribulose 5-phosphate. D-Ribulose 5-phosphate <=> D-Xylulose 5-phosphate (R01529, EC 5.1.3.1). Catalysed by ribulose-phosphate 3-epimerase: AXF12_09910.
5. D-Ribulose 5-phosphate <=> D-Ribose 5-phosphate. D-Ribose 5-phosphate <=> D-Ribulose 5-phosphate (R01056, EC 5.3.1.6). Catalysed by ribose 5-phosphate isomerase B: AXF12_02295.

[Phosphate acetyltransferase-acetate kinase pathway, acetyl-CoA => acetate (module M00579, complete in this genome)]
1. Acetyl-CoA <=> Acetyl phosphate. Acetyl-CoA + Orthophosphate <=> CoA + Acetyl phosphate (R00230, EC 2.3.1.8). Catalysed by phosphate acetyltransferase: AXF12_07530.
2. Acetyl phosphate <=> Acetate. ATP + Acetate <=> ADP + Acetyl phosphate (R00315, EC 2.7.2.1). Catalysed by acetate kinase: AXF12_07535.

[Reductive pentose phosphate cycle (Calvin cycle) (module M00165, partly present)]
1. CO2 + D-Ribulose 1,5-bisphosphate <=> 3-Phospho-D-glycerate. Reaction R00024. No gene is listed for this step.
2. 3-Phospho-D-glycerate <=> 3-Phospho-D-glyceroyl phosphate. ATP + 3-Phospho-D-glycerate <=> ADP + 3-Phospho-D-glyceroyl phosphate (R01512, EC 2.7.2.3). Catalysed by phosphoglycerate kinase: pgk (AXF12_00605).
3. 3-Phospho-D-glyceroyl phosphate <=> D-Glyceraldehyde 3-phosphate. D-Glyceraldehyde 3-phosphate + Orthophosphate + NAD+ <=> 3-Phospho-D-glyceroyl phosphate + NADH + H+ (R01061, EC 1.2.1.12). Catalysed by glyceraldehyde 3-phosphate dehydrogenase (phosphorylating): AXF12_05450.
4. D-Glyceraldehyde 3-phosphate <=> Glycerone phosphate (R01015, EC 5.3.1.1). Catalysed by triosephosphate isomerase (TIM): AXF12_08370.
5. D-Glyceraldehyde 3-phosphate + Glycerone phosphate <=> D-Fructose 1,6-bisphosphate. D-Fructose 1,6-bisphosphate <=> Glycerone phosphate + D-Glyceraldehyde 3-phosphate (R01068, EC 4.1.2.13). Catalysed by fructose-bisphosphate aldolase, class II: AXF12_07155.
6. D-Fructose 1,6-bisphosphate <=> D-Fructose 6-phosphate. D-Fructose 1,6-bisphosphate + H2O <=> D-Fructose 6-phosphate + Orthophosphate (R00762, EC 3.1.3.11). Catalysed by fructose-1,6-bisphosphatase I: AXF12_02990.
7. D-Fructose 6-phosphate + D-Glyceraldehyde 3-phosphate <=> D-Erythrose 4-phosphate + D-Xylulose 5-phosphate. Reaction R01067 (AXF12_08290, AXF12_09305), as in step 1 of module M00007.
8. D-Erythrose 4-phosphate + Glycerone phosphate <=> Sedoheptulose 1,7-bisphosphate. Sedoheptulose 1,7-bisphosphate <=> Glycerone phosphate + D-Erythrose 4-phosphate (R01829, EC 4.1.2.13). Catalysed by fructose-bisphosphate aldolase, class II: AXF12_07155.
9. From the product of step 7: D-Erythrose 4-phosphate + D-Fructose 6-phosphate <=> Sedoheptulose 7-phosphate + D-Glyceraldehyde 3-phosphate. Reaction R08575 (AXF12_00125), as in step 2 of module M00007.
10. From the product of step 8: Sedoheptulose 1,7-bisphosphate <=> Sedoheptulose 7-phosphate. Reaction R01845. No gene is listed for this step.
11. Sedoheptulose 7-phosphate + D-Glyceraldehyde 3-phosphate <=> D-Ribose 5-phosphate + D-Xylulose 5-phosphate. Reaction R01641 (AXF12_08290, AXF12_09305), as in step 3 of module M00007.
12. D-Ribose 5-phosphate <=> D-Ribulose 5-phosphate. Reaction R01056 (AXF12_02295), as in step 5 of module M00007.
13. From the product of step 11: D-Xylulose 5-phosphate <=> D-Ribulose 5-phosphate. Reaction R01529 (AXF12_09910), as in step 4 of module M00007.
14. D-Ribulose 5-phosphate <=> D-Ribulose 1,5-bisphosphate. Reaction R01523. No gene is listed for this step.

[Pentose phosphate pathway (Pentose phosphate cycle) (module M00004, partly present)]
1. beta-D-Glucose 6-phosphate <=> D-Glucono-1,5-lactone 6-phosphate. Reaction R02736 or R10907. No gene is listed for this step.
2. D-Glucono-1,5-lactone 6-phosphate <=> 6-Phospho-D-gluconate. Reaction R02035. No gene is listed for this step.
3. 6-Phospho-D-gluconate <=> D-Ribulose 5-phosphate. Reaction R01528 or R10221. No gene is listed for this step.
4. D-Ribulose 5-phosphate <=> D-Xylulose 5-phosphate. Reaction R01529 (AXF12_09910), as in step 4 of module M00007.
5. From the product of step 3: D-Ribulose 5-phosphate <=> D-Ribose 5-phosphate. Reaction R01056 (AXF12_02295), as in step 5 of module M00007.
6. D-Ribose 5-phosphate + D-Xylulose 5-phosphate <=> Sedoheptulose 7-phosphate + D-Glyceraldehyde 3-phosphate. Reaction R01641 (AXF12_08290, AXF12_09305), as in step 3 of module M00007.
7. Sedoheptulose 7-phosphate + D-Glyceraldehyde 3-phosphate <=> D-Erythrose 4-phosphate + D-Fructose 6-phosphate. Reaction R08575 (AXF12_00125), as in step 2 of module M00007.
8. D-Erythrose 4-phosphate + D-Xylulose 5-phosphate <=> D-Fructose 6-phosphate + D-Glyceraldehyde 3-phosphate. Reaction R01067 (AXF12_08290, AXF12_09305), as in step 1 of module M00007.
9. D-Fructose 6-phosphate <=> alpha-D-Glucose 6-phosphate. alpha-D-Glucose 6-phosphate <=> D-Fructose 6-phosphate (R13199, EC 5.3.1.9). Catalysed by glucose-6-phosphate isomerase: pgi (AXF12_00570).
10. alpha-D-Glucose 6-phosphate <=> beta-D-Glucose 6-phosphate (R02739, EC 5.3.1.9). Catalysed by glucose-6-phosphate isomerase: pgi.

[Further reactions]
- Acetyl-CoA <=> Malonyl-CoA. ATP + Acetyl-CoA + HCO3- <=> ADP + Orthophosphate + Malonyl-CoA (R00742, EC 6.4.1.2). Catalysed by acetyl-CoA carboxylase, biotin carboxylase subunit: AXF12_04370; acetyl-CoA carboxylase carboxyl transferase subunit alpha: AXF12_09850; acetyl-CoA carboxylase carboxyl transferase subunit beta: AXF12_00350; acetyl-CoA carboxylase biotin carboxyl carrier protein: AXF12_04365.
- (R)-Methylmalonyl-CoA <=> Succinyl-CoA (R00833, EC 5.4.99.2). Catalysed by methylmalonyl-CoA mutase: AXF12_05370.
- Succinate <=> Fumarate. Quinone + Succinate <=> Hydroquinone + Fumarate (R02164, EC 1.3.5.1). Catalysed by succinate dehydrogenase flavoprotein subunit: sdhA (AXF12_06235); succinate dehydrogenase iron-sulfur subunit: AXF12_06230; succinate dehydrogenase cytochrome b subunit: AXF12_06240.
- Fumarate <=> (S)-Malate. (S)-Malate <=> Fumarate + H2O (R01082, EC 4.2.1.2). Catalysed by fumarate hydratase, class II: fumC (AXF12_08485).
- Oxaloacetate <=> (S)-Malate. (S)-Malate + NAD+ <=> Oxaloacetate + NADH + H+ (R00342, EC 1.1.1.37). Catalysed by malate dehydrogenase: AXF12_09020.
- Succinate <=> Succinyl-CoA. ATP + Succinate + CoA <=> ADP + Orthophosphate + Succinyl-CoA (R00405, EC 6.2.1.5). Catalysed by succinyl-CoA synthetase alpha subunit: AXF12_08385; succinyl-CoA synthetase beta subunit: sucC (AXF12_10700).
- 2-Oxoglutarate <=> Isocitrate. Isocitrate + NADP+ <=> 2-Oxoglutarate + CO2 + NADPH + H+ (R00267, EC 1.1.1.42). Catalysed by isocitrate dehydrogenase: AXF12_04775.
- Isocitrate <=> cis-Aconitate. Isocitrate <=> cis-Aconitate + H2O (R01900, EC 4.2.1.3). Catalysed by aconitate hydratase: AXF12_02850.
- cis-Aconitate <=> Citrate. Citrate <=> cis-Aconitate + H2O (R01325, EC 4.2.1.3). Catalysed by aconitate hydratase: AXF12_02850.
- Oxaloacetate + Acetyl-CoA <=> Citrate. Citrate + CoA <=> Acetyl-CoA + H2O + Oxaloacetate (R00351, EC 2.3.3.1). Catalysed by citrate synthase: gltA (AXF12_10405).
- Isocitrate <=> Oxalosuccinate. Isocitrate + NADP+ <=> Oxalosuccinate + NADPH + H+ (R01899, EC 1.1.1.42). Catalysed by isocitrate dehydrogenase: AXF12_04775.
- Oxalosuccinate <=> 2-Oxoglutarate. Oxalosuccinate <=> 2-Oxoglutarate + CO2 (R00268, EC 1.1.1.42). Catalysed by isocitrate dehydrogenase: AXF12_04775.
- 2-Oxoglutarate <=> L-Glutamate. L-Glutamate + NADP+ + H2O <=> 2-Oxoglutarate + Ammonia + NADPH + H+ (R00248, EC 1.4.1.3). Catalysed by glutamate dehydrogenase (NAD(P)+): AXF12_07140.
- Glycine <=> L-Serine. 5,10-Methylenetetrahydrofolate + Glycine + H2O <=> Tetrahydrofolate + L-Serine (R00945, EC 2.1.2.1). Catalysed by glycine hydroxymethyltransferase: glyA (AXF12_08100).
- Hydroxypyruvate <=> D-Glycerate. D-Glycerate + NAD+ <=> Hydroxypyruvate + NADH + H+ (R01388, EC 1.1.1.29). Catalysed by glycerate dehydrogenase: AXF12_04240.
- 2-Phospho-D-glycerate <=> Phosphoenolpyruvate. 2-Phospho-D-glycerate <=> Phosphoenolpyruvate + H2O (R00658, EC 4.2.1.11). Catalysed by enolase 1/2/3: eno (AXF12_04950).
- Phenylacetic acid <=> Phenylacetyl-CoA. ATP + Phenylacetic acid + CoA <=> AMP + Diphosphate + Phenylacetyl-CoA (R02539, EC 6.2.1.30). Catalysed by phenylacetate-CoA ligase: AXF12_08605.
- Phenylacetyl-CoA <=> 2-(1,2-Epoxy-1,2-dihydrophenyl)acetyl-CoA. Phenylacetyl-CoA + Oxygen + NADPH + H+ <=> 2-(1,2-Epoxy-1,2-dihydrophenyl)acetyl-CoA + H2O + NADP+ (R09838, EC 1.14.13.149). Catalysed by ring-1,2-phenylacetyl-CoA epoxidase subunit PaaE: AXF12_06160.
- Coenzyme M 7-mercaptoheptanoylthreonine-phosphate heterodisulfide <=> Coenzyme B + Coenzyme M. Coenzyme M 7-mercaptoheptanoylthreonine-phosphate heterodisulfide + Dihydromethanophenazine <=> Coenzyme B + Coenzyme M + Methanophenazine (R04540, EC 1.8.98.1). Catalysed by heterodisulfide reductase subunit D: AXF12_00090.
- Formate + Tetrahydrofolate <=> 10-Formyltetrahydrofolate. Tetrahydrofolate + Formate + ATP <=> ADP + Orthophosphate + 10-Formyltetrahydrofolate (R00943, EC 6.3.4.3). Catalysed by formate--tetrahydrofolate ligase: AXF12_10500.
- 10-Formyltetrahydrofolate <=> 5,10-Methenyltetrahydrofolate. 5,10-Methenyltetrahydrofolate + H2O <=> 10-Formyltetrahydrofolate + H+ (R01655, EC 3.5.4.9). Catalysed by methylenetetrahydrofolate dehydrogenase (NADP+) / methenyltetrahydrofolate cyclohydrolase: AXF12_06925.
- 5,10-Methenyltetrahydrofolate <=> 5,10-Methylenetetrahydrofolate. 5,10-Methylenetetrahydrofolate + NADP+ <=> 5,10-Methenyltetrahydrofolate + NADPH (R01220, EC 1.5.1.5). Catalysed by methylenetetrahydrofolate dehydrogenase (NADP+) / methenyltetrahydrofolate cyclohydrolase: AXF12_06925.
- 5,10-Methylenetetrahydrofolate <=> 5-Methyltetrahydrofolate. 5-Methyltetrahydrofolate + NAD+ <=> 5,10-Methylenetetrahydrofolate + NADH + H+ (R07168, EC 1.5.1.54). Catalysed by methylenetetrahydrofolate reductase (NADH): AXF12_04450.
- (2R)-3-Sulfolactate <=> 3-Sulfopyruvate. (2R)-3-Sulfolactate + NAD+ <=> 3-Sulfopyruvate + NADH + H+ (R07136, EC 1.1.1.37). Catalysed by malate dehydrogenase: AXF12_09020.
- L-Aspartate <=> 4-Phospho-L-aspartate. ATP + L-Aspartate <=> ADP + 4-Phospho-L-aspartate (R00480, EC 2.7.2.4). Catalysed by aspartate kinase: AXF12_04670; bifunctional aspartokinase / homoserine dehydrogenase 1: AXF12_04445, AXF12_07095.
- 4-Phospho-L-aspartate <=> L-Aspartate 4-semialdehyde. L-Aspartate 4-semialdehyde + Orthophosphate + NADP+ <=> 4-Phospho-L-aspartate + NADPH + H+ (R02291, EC 1.2.1.11). Catalysed by aspartate-semialdehyde dehydrogenase: AXF12_08530.
- D-Fructose 6-phosphate <=> D-Fructose 1,6-bisphosphate. ATP + D-Fructose 6-phosphate <=> ADP + D-Fructose 1,6-bisphosphate (R00756, EC 2.7.1.11). Catalysed by 6-phosphofructokinase 1: AXF12_05455.
- Oxaloacetate <=> Phosphoenolpyruvate. ATP + Oxaloacetate <=> ADP + Phosphoenolpyruvate + CO2 (R00341, EC 4.1.1.49). Catalysed by phosphoenolpyruvate carboxykinase (ATP): AXF12_08515.
- (S)-Malate <=> Pyruvate + CO2. (S)-Malate + NADP+ <=> Pyruvate + CO2 + NADPH + H+ (R00216, EC 1.1.1.40). Catalysed by malate dehydrogenase (oxaloacetate-decarboxylating)(NADP+): AXF12_01895.
- Sulfate <=> Adenylyl sulfate. ATP + Sulfate <=> Diphosphate + Adenylyl sulfate (R00529, EC 2.7.7.4). Catalysed by sulfate adenylyltransferase subunit 1: AXF12_03805; sulfate adenylyltransferase subunit 2: AXF12_09895.
- 3'-Phosphoadenylyl sulfate <=> Sulfite. Thioredoxin + 3'-Phosphoadenylyl sulfate <=> Thioredoxin disulfide + Sulfite + Adenosine 3',5'-bisphosphate (R02021, EC 1.8.4.8). Catalysed by phosphoadenosine phosphosulfate reductase: AXF12_04615.
- Sulfite <=> Hydrogen sulfide. Hydrogen sulfide + 3 NADP+ + 3 H2O <=> Sulfite + 3 NADPH + 3 H+ (R00858, EC 1.8.1.2). Catalysed by sulfite reductase (NADPH) flavoprotein alpha-component: AXF12_02680.
- Nitrite <=> Nitrate. Nitrite + Acceptor + H2O <=> Nitrate + Reduced acceptor (R00798, EC 1.7.99.-). Catalysed by assimilatory nitrate reductase catalytic subunit: AXF12_04010.
- Nitrite <=> Ammonia. Ammonia + 2 H2O + 6 Ferricytochrome c <=> Nitrite + 6 Ferrocytochrome c + 6 H+ (R05712, EC 1.7.2.2). Catalysed by cytochrome c nitrite reductase small subunit: AXF12_11075.
- Nitric oxide <=> Nitrous oxide. 2 Nitric oxide + 2 Ferrocytochrome c + 2 H+ <=> Nitrous oxide + 2 Ferricytochrome c + H2O (R00294, EC 1.7.2.5). Catalysed by nitric oxide reductase subunit B: AXF12_05260.
- Glycolate <=> Glyoxylate. Glycolate + NAD+ <=> Glyoxylate + NADH + H+ (R00717, EC 1.1.1.29). Catalysed by glycerate dehydrogenase: AXF12_04240.
- Pyruvate <=> Phosphoenolpyruvate. ATP + Pyruvate <=> ADP + Phosphoenolpyruvate (R00200, EC 2.7.1.40). Catalysed by pyruvate kinase: AXF12_01890.
- Pyruvate <=> Acetyl-CoA. Pyruvate + CoA + NAD+ <=> Acetyl-CoA + CO2 + NADH + H+ (R00209, EC 1.2.1.104). Catalysed by pyruvate dehydrogenase E1 component subunit alpha: AXF12_08395; pyruvate dehydrogenase E1 component subunit beta: AXF12_11685; dihydrolipoyl dehydrogenase: AXF12_05270, AXF12_08495; pyruvate dehydrogenase E2 component (dihydrolipoyllysine-residue acetyltransferase): AXF12_08390.
- L-Glutamate <=> 2-Oxoglutarate. L-Glutamate + NAD+ + H2O <=> 2-Oxoglutarate + Ammonia + NADH + H+ (R00243, EC 1.4.1.3). Catalysed by glutamate dehydrogenase (NAD(P)+): AXF12_07140.
- 2-Oxoglutarate <=> Succinyl-CoA. 2-Oxoglutarate + CoA + NAD+ <=> Succinyl-CoA + CO2 + NADH + H+ (R08549, EC 1.2.1.105). Catalysed by 2-oxoglutarate dehydrogenase E1 component: AXF12_11155; dihydrolipoyl dehydrogenase: AXF12_05270, AXF12_08495; 2-oxoglutarate dehydrogenase E2 component (dihydrolipoamide succinyltransferase): AXF12_06090, AXF12_11140.
- L-Glutamate <=> L-Glutamyl-tRNA(Glu). tRNA(Glu) + L-Glutamate + ATP <=> L-Glutamyl-tRNA(Glu) + Diphosphate + AMP (R05578, EC 6.1.1.17). Catalysed by glutamyl-tRNA synthetase: AXF12_07230.
- L-Glutamyl-tRNA(Glu) <=> (S)-4-Amino-5-oxopentanoate. L-Glutamyl-tRNA(Glu) + NADPH + H+ <=> (S)-4-Amino-5-oxopentanoate + tRNA(Glu) + NADP+ (R04109, EC 1.2.1.70). Catalysed by glutamyl-tRNA reductase: AXF12_00160.
- (S)-4-Amino-5-oxopentanoate <=> 5-Aminolevulinate. 5-Aminolevulinate <=> (S)-4-Amino-5-oxopentanoate (R02272, EC 5.4.3.8). Catalysed by glutamate-1-semialdehyde 2,1-aminomutase: AXF12_02790.
- 5-Aminolevulinate <=> Porphobilinogen. 2 5-Aminolevulinate <=> Porphobilinogen + 2 H2O (R00036, EC 4.2.1.24). Catalysed by porphobilinogen synthase: AXF12_03065.
- Porphobilinogen <=> Hydroxymethylbilane. 4 Porphobilinogen + H2O <=> Hydroxymethylbilane + 4 Ammonia (R00084, EC 2.5.1.61). Catalysed by hydroxymethylbilane synthase: AXF12_00165.
- Hydroxymethylbilane <=> Uroporphyrinogen III. Hydroxymethylbilane <=> Uroporphyrinogen III + H2O (R03165, EC 4.2.1.75). Catalysed by uroporphyrinogen-III synthase: AXF12_00045, AXF12_04145.
- 3-Phospho-D-glycerate <=> 3-Phosphonooxypyruvate. 3-Phospho-D-glycerate + NAD+ <=> 3-Phosphonooxypyruvate + NADH + H+ (R01513, EC 1.1.1.95). Catalysed by D-3-phosphoglycerate dehydrogenase / 2-oxoglutarate reductase: AXF12_02390, AXF12_05525.
- D-Glyceraldehyde 3-phosphate <=> 3-Phospho-D-glycerate. D-Glyceraldehyde 3-phosphate + NADP+ + H2O <=> 3-Phospho-D-glycerate + NADPH + H+ (R01058, EC 1.2.1.9). Catalysed by glyceraldehyde-3-phosphate dehydrogenase (NADP+): AXF12_10030.
- D-Ribose 5-phosphate <=> 5-Phospho-alpha-D-ribose 1-diphosphate. ATP + D-Ribose 5-phosphate <=> AMP + 5-Phospho-alpha-D-ribose 1-diphosphate (R01049, EC 2.7.6.1). Catalysed by ribose-phosphate pyrophosphokinase: AXF12_08445.
- L-Serine <=> O-Acetyl-L-serine. L-Serine + Acetyl-CoA <=> O-Acetyl-L-serine + CoA (R00586, EC 2.3.1.30). Catalysed by serine O-acetyltransferase: AXF12_07225.
- Hydrogen sulfide + O-Acetyl-L-serine <=> Acetate + L-Cysteine. O-Acetyl-L-serine + Hydrogen sulfide <=> L-Cysteine + Acetate (R00897, EC 2.5.1.47). Catalysed by cysteine synthase: AXF12_07220.
- L-Serine <=> 5,10-Methylenetetrahydromethanopterin. L-Serine + 5,6,7,8-Tetrahydromethanopterin <=> 5,10-Methylenetetrahydromethanopterin + Glycine + H2O (R09099, EC 2.1.2.1). Catalysed by glycine hydroxymethyltransferase: glyA.
- 2-Phospho-D-glycerate <=> 3-Phospho-D-glycerate (R01518, EC 5.4.2.11). Catalysed by 2,3-bisphosphoglycerate-dependent phosphoglycerate mutase: gpmA (AXF12_08010).
- alpha-D-Glucose 6-phosphate <=> beta-D-Fructose 6-phosphate (R02740, EC 5.3.1.9). Catalysed by glucose-6-phosphate isomerase: pgi.
- L-Aspartate 4-semialdehyde <=> (2S,4S)-4-Hydroxy-2,3,4,5-tetrahydrodipicolinate. L-Aspartate 4-semialdehyde + Pyruvate <=> (2S,4S)-4-Hydroxy-2,3,4,5-tetrahydrodipicolinate + H2O (R10147, EC 4.3.3.7). Catalysed by 4-hydroxy-tetrahydrodipicolinate synthase: AXF12_08940.
- 5-Hydroxyisourate <=> 5-Hydroxy-2-oxo-4-ureido-2,5-dihydro-1H-imidazole-5-carboxylate. 5-Hydroxyisourate + H2O <=> 5-Hydroxy-2-oxo-4-ureido-2,5-dihydro-1H-imidazole-5-carboxylate (R06601, EC 3.5.2.17). Catalysed by 5-hydroxyisourate hydrolase: AXF12_03510.
- Ammonia <=> L-Glutamine. ATP + L-Glutamate + Ammonia <=> ADP + Orthophosphate + L-Glutamine (R00253, EC 6.3.1.2). Catalysed by glutamine synthetase: AXF12_09885.
- 3'-Phosphoadenylyl sulfate <=> Adenylyl sulfate. 3'-Phosphoadenylyl sulfate + H2O <=> Adenylyl sulfate + Orthophosphate (R00508, EC 3.1.3.7). Catalysed by bifunctional oligoribonuclease and PAP phosphatase NrnA: AXF12_09330.
- Thiosulfate <=> Sulfite. Thiosulfate + Cyanide ion <=> Sulfite + Thiocyanate (R01931, EC 2.8.1.1). Catalysed by thiosulfate sulfurtransferase: AXF12_06700.
- UDP-glucose <=> UDP-glucuronate. UDP-glucose + H2O + 2 NAD+ <=> UDP-glucuronate + 2 NADH + 2 H+ (R00286, EC 1.1.1.22). Catalysed by UDPglucose 6-dehydrogenase: AXF12_00825.
- D-Fructose 1-phosphate <=> Glycerone phosphate. D-Fructose 1-phosphate <=> Glycerone phosphate + D-Glyceraldehyde (R02568, EC 4.1.2.13). Catalysed by fructose-bisphosphate aldolase, class II: AXF12_07155.
- D-Glucose 1-phosphate <=> alpha-D-Glucose. D-Glucose 1-phosphate + H2O <=> alpha-D-Glucose + Orthophosphate (R00947, EC 3.1.3.10). Catalysed by glucose-1-phosphatase: AXF12_00260.
- alpha-D-Glucose <=> beta-D-Glucose (R01602, EC 5.1.3.3). Catalysed by aldose 1-epimerase: AXF12_05085, AXF12_08240, AXF12_11575.
- D-Glucose 1-phosphate <=> alpha-D-Glucose 6-phosphate (R00959, EC 5.4.2.2). Catalysed by phosphoglucomutase: AXF12_08590.
- Pyridoxamine <=> Pyridoxal. Pyridoxamine + H2O + Oxygen <=> Pyridoxal + Ammonia + Hydrogen peroxide (R01710, EC 1.4.3.5). Catalysed by pyridoxamine 5'-phosphate oxidase: AXF12_00185.
- Pyridoxine <=> Pyridoxal. Pyridoxine + Oxygen <=> Pyridoxal + Hydrogen peroxide (R01711, EC 1.4.3.5). Catalysed by pyridoxamine 5'-phosphate oxidase: AXF12_00185.
- L-Homoserine <=> O-Phospho-L-homoserine. ATP + L-Homoserine <=> ADP + O-Phospho-L-homoserine (R01771, EC 2.7.1.39). Catalysed by homoserine kinase: AXF12_08550.
- O-Phospho-L-homoserine <=> L-Threonine. O-Phospho-L-homoserine + H2O <=> L-Threonine + Orthophosphate (R01466, EC 4.2.3.1). Catalysed by threonine synthase: AXF12_05225.
- L-Threonine <=> Glycine. L-Threonine <=> Glycine + Acetaldehyde (R00751, EC 4.1.2.48). Catalysed by threonine aldolase: AXF12_06370.
- L-Homoserine <=> L-Aspartate 4-semialdehyde. L-Homoserine + NAD+ <=> L-Aspartate 4-semialdehyde + NADH + H+ (R01773, EC 1.1.1.3). Catalysed by bifunctional aspartokinase / homoserine dehydrogenase 1: AXF12_04445, AXF12_07095.
- L-Homoserine <=> L-Aspartate 4-semialdehyde. L-Homoserine + NADP+ <=> L-Aspartate 4-semialdehyde + NADPH + H+ (R01775, EC 1.1.1.3). Catalysed by bifunctional aspartokinase / homoserine dehydrogenase 1: AXF12_04445, AXF12_07095.
- L-Homoserine <=> O-Succinyl-L-homoserine. Succinyl-CoA + L-Homoserine <=> CoA + O-Succinyl-L-homoserine (R01777, EC 2.3.1.46). Catalysed by homoserine O-acetyltransferase/O-succinyltransferase: AXF12_04440.
- LL-2,6-Diaminoheptanedioate <=> meso-2,6-Diaminoheptanedioate (R02735, EC 5.1.1.7). Catalysed by diaminopimelate epimerase: AXF12_05595.
- meso-2,6-Diaminoheptanedioate <=> L-Lysine. meso-2,6-Diaminoheptanedioate <=> L-Lysine + CO2 (R00451, EC 4.1.1.20). Catalysed by diaminopimelate decarboxylase: AXF12_08480.
- D-Allose 6-phosphate <=> D-Allulose 6-phosphate (R09030, EC 5.3.1.6). Catalysed by ribose 5-phosphate isomerase B: AXF12_02295.
- O-Phospho-L-serine <=> 3-Phosphonooxypyruvate. O-Phospho-L-serine + 2-Oxoglutarate <=> 3-Phosphonooxypyruvate + L-Glutamate (R04173, EC 2.6.1.52). Catalysed by phosphoserine aminotransferase: AXF12_04970.
- 2,3,4,5-Tetrahydrodipicolinate <=> (2S,4S)-4-Hydroxy-2,3,4,5-tetrahydrodipicolinate. 2,3,4,5-Tetrahydrodipicolinate + NAD+ + H2O <=> (2S,4S)-4-Hydroxy-2,3,4,5-tetrahydrodipicolinate + NADH + H+ (R04198, EC 1.17.1.8). Catalysed by 4-hydroxy-tetrahydrodipicolinate reductase: AXF12_09225.
- 2,3,4,5-Tetrahydrodipicolinate <=> (2S,4S)-4-Hydroxy-2,3,4,5-tetrahydrodipicolinate. 2,3,4,5-Tetrahydrodipicolinate + NADP+ + H2O <=> (2S,4S)-4-Hydroxy-2,3,4,5-tetrahydrodipicolinate + NADPH + H+ (R04199, EC 1.17.1.8). Catalysed by 4-hydroxy-tetrahydrodipicolinate reductase: AXF12_09225.
- 2,3,4,5-Tetrahydrodipicolinate <=> N-Succinyl-2-L-amino-6-oxoheptanedioate. Succinyl-CoA + 2,3,4,5-Tetrahydrodipicolinate + H2O <=> CoA + N-Succinyl-2-L-amino-6-oxoheptanedioate (R04365, EC 2.3.1.117). Catalysed by 2,3,4,5-tetrahydropyridine-2,6-dicarboxylate N-succinyltransferase: AXF12_11820.
- N-Succinyl-LL-2,6-diaminoheptanedioate <=> N-Succinyl-2-L-amino-6-oxoheptanedioate. N-Succinyl-LL-2,6-diaminoheptanedioate + 2-Oxoglutarate <=> N-Succinyl-2-L-amino-6-oxoheptanedioate + L-Glutamate (R04475, EC 2.6.1.17). Catalysed by acetylornithine/N-succinyldiaminopimelate aminotransferase: AXF12_03260.

[Other genes on the map]
- AXF12_10770: ferredoxin [K04755]

[Modules complete in this genome]
- Pentose phosphate pathway, non-oxidative phase, fructose-6P => ribose-5P (M00007)
- Phosphate acetyltransferase-acetate kinase pathway, acetyl-CoA => acetate (M00579)
